AGORA2 Lactobacillus reuteri CF48 3A: genome-scale metabolic model of Lactobacillus reuteri CF48 3A (version 2.01)
AGORA2 reconstructs the metabolism of human-associated microbes: drafts from KBase/ModelSEED refined with the DEMETER pipeline (Heinken et al. 2023, PMID 36658342).

The model has 1077 reactions, 976 metabolites and 643 genes. Metabolites by compartment: cytoplasm 848, extracellular 128.
Reactions are grouped by the subsystem they have in other AGORA2 strains.

Subsystems (reactions, genes):
- Glycerophospholipid metabolism: 155, 19
- Exchange/demand reaction: 143, 115
- Transport, extracellular: 125, 77
- Fatty acid synthesis: 113, 8
- Nucleotide interconversion: 64, 32
- Cell wall biosynthesis: 48, 21
- Vitamin B12 metabolism: 32, 31
- Pyrimidine synthesis: 23, 16
- Glycolysis/gluconeogenesis: 22, 31
- Pentose phosphate pathway: 20, 20
- Folate metabolism: 19, 16
- Peptide metabolism: 18, 2
- Methionine and cysteine metabolism: 15, 17
- Arginine and proline metabolism: 13, 11
- Pyrimidine catabolism: 13, 6
- Pyruvate metabolism: 12, 20
- Purine synthesis: 11, 13
- Glycine, serine, alanine, and threonine metabolism: 11, 7
- Starch and sucrose metabolism: 11, 5
- NAD metabolism: 10, 9
- Lysine metabolism: 9, 9
- Purine catabolism: 9, 9
- CoA synthesis: 9, 13
- Alanine and aspartate metabolism: 9, 13
- Respiration: 9, 17
- Aminosugar metabolism: 9, 10
- Fatty acid oxidation: 8, 4
- Ubiquinone and other terpenoid-quinone biosynthesis: 7, 6
- Fructose and mannose metabolism: 7, 6
- Drug metabolism: 6, 5
- Terpenoid backbone biosynthesis: 6, 4
- Vitamin B2 metabolism: 6, 8
- Galactose metabolism: 6, 8
- Vitamin B6 metabolism: 5, 2
- Pentose and glucuronate interconversions: 5, 8
- Valine, leucine, and isoleucine metabolism: 5, 6
- Citric acid cycle: 5, 6
- Squalene and cholesterol synthesis: 5, 5
- Heme synthesis: 5, 5
- Thiamine metabolism: 5, 6
- Propanoate metabolism: 4, 6
- Nucleotide salvage pathway: 4, 4
- Cholesterol metabolism: 4, 2
- Plant polysaccharide degradation: 4, 2
- Lipopolysaccharide biosynthesis: 4, 6
- Bile acid metabolism: 4, 2
- Butanoate metabolism: 3, 3
- Glutamate metabolism: 3, 3
- Inositol phosphate metabolism: 3, 1
- Aminobenzoate degradation: 2, 2
- Glutathione metabolism: 2, 4
- Biotin metabolism: 2, 3
- Nucleotide sugar metabolism: 2, 5
- Urea cycle: 2, 1
- tRNA Charging: 2, 2
- Phenylalanine metabolism: 2, 5
- Unassigned: 2, 2
- Benzoate degradation: 1, 1
- Tryptophan metabolism: 1, 1
- Heparan sulfate degradation: 1, 2
- Tetrahydrobiopterin metabolism: 1, 1
- Selenoamino acid metabolism: 1, 1
- Histidine metabolism: 1, 1
- Glyoxylate and dicarboxylate metabolism: 1, 0
- Oxidative phosphorylation: 1, 1
- Lipoate metabolism: 1, 2
- ROS detoxification: 1, 2
- Others: 1, 1
- Sulfur metabolism: 1, 2
- Tyrosine metabolism: 1, 5
- Transport: 1, 0
- Reactions with no subsystem: 1, 0

Biomass reaction biomass525: 0.0078094 acyl carrier protein + 0.092476 Peptidoglycan polymer (n subunits) + 0.50006 L-alanine + 0.0078094 S-Adenosyl-L-methionine + 0.28827 L-arginine + 0.23468 L-asparagine + 0.23468 L-aspartate + 40.1701 ATP + 0.0078094 calcium(2+) + 0.0078094 Chloride + 0.0078094 Coenzyme A + 0.0078094 Co2+ + 0.12988 CTP + 0.0078094 Cu2+ + 0.08898 L-cysteine + 0.011747 dATP + 0.011747 dCTP + 0.011747 dGTP + DNA replication + 0.011747 dTTP + 0.0078094 Flavin adenine dinucleotide oxidized + 0.0078094 Fe2+ + 0.0078094 Fe3+ + 0.25601 L-glutamine + 0.25601 L-glutamate + 0.5958 Glycine + 0.001806 glycerol teichoic acid (n=45), linked, unsubstituted + 0.001806 glycerol teichoic acid (n=45), linked, D-ala substituted + 0.001806 glycerol teichoic acid (n=45), linked, glucose substituted + 0.2091 GTP + 34.7965 Water + 0.092623 L-histidine + 0.28255 L-isoleucine + 0.0078094 potassium + 0.43866 L-leucine + 0.33355 L-lysine + 0.14934 L-methionine + 0.0078094 magnesium + 0.0078094 Mn2+ + 0.0078094 Nicotinamide adenine dinucleotide + 0.0078094 Nicotinamide adenine dinucleotide phosphate + 0.18056 L-phenylalanine + 0.21543 L-proline + Protein biosynthesis + 0.0078094 Pyridoxal 5-phosphate + 0.0078094 Riboflavin + RNA transcription + 0.2097 L-serine + 0.0078094 sulfate + 0.001885 minor teichoic acid (acetylgalactosamine glucose phosphate, n=30) + 0.24665 L-threonine + 0.055157 L-tryptophan + 0.13425 L-tyrosine + 0.092476 Undecaprenyl diphosphate + 0.14027 UTP + 0.4116 L-valine + 0.0078094 Zinc => 0.092476 Peptidoglycan polymer (n-1 subunits) + 40 ADP + 0.0078094 apoprotein + Produced biomass + 40 proton + 39.9922 hydrogenphosphate + 0.6024 Diphosphate